One subsystem of 2702.96 (emmamglass/bacterialvaginosis_interactions), a genome-scale metabolic model of Gardnerella vaginalis: 21 reactions and 5 genes.
The model file names no subsystems; reactions are grouped by the subsystem or pathway that their identifiers have in BiGG, VMH, KEGG or MetaCyc, so a group may be only a fragment of its pathway.
The model names genes by KEGG entries, such as pkb:B4V02_20495. These are probably homologs, not this organism's own genes.

- 1,2-Dihydronaphthalene-1,2-diol + NADP -> 1,2-Naphthalenediol + NADPH + H+ in the cytosol. 1,2-Dihydronaphthalene-1,2-diol dehydrogenase (EC 1.3.1.20), encoded by pkb:B4V02_20495.
- Chloral hydrate + NADH + H+ <-> Trichloroethanol + H2O + NAD in the cytosol. Trichloroethanol:NAD+ oxidoreductase (EC 1.1.1.1), encoded by std:SPPN_10495 or mdx:BTO20_12475 or gvg:HMPREF0421_20841.
- 2,3-Epoxyaflatoxin B1 + GSH <-> Aflatoxin B1exo-8,9-epoxide-GSH in the cytosol. glutathione-S-transferase (EC 2.5.1.18), encoded by abs:AZOBR_p1130155.
- 2,2-Dichlorooxirane + GSH <-> 2-(S-Glutathionyl)acetyl chloride + H+ + Cl- in the cytosol. 1,1-Dichloroethylene-Epoxide:Glutathione S-(Chloroepoxyethyl)Transferase [2-(S-Glutathionyl)Acetyl-Chloride-Forming] (EC 2.5.1.18), encoded by abs:AZOBR_p1130155.
- TCE + GSH <-> DCVG + H+ + Cl- in the cytosol. Trichloroethene:Glutathione S-(1,2-Dichlorovinyl)Transferase (EC 2.5.1.18), encoded by abs:AZOBR_p1130155.
- GSH + 2-(S-Glutathionyl)acetyl chloride <-> 2-(S-Glutathionyl)acetyl glutathione + H+ + Cl- in the cytosol. 2-(S-Glutathionyl)Acetyl-Chloride:Glutathione 2-(S-Glutathionyl)Acetyltransferase (EC 2.5.1.18), encoded by abs:AZOBR_p1130155.
- Chloroacetyl chloride + GSH <-> S-(2-Chloroacetyl)glutathione + H+ + Cl- in the cytosol. Chloroacetyl-Chloride:Glutathione S-Chloroacetyltransferase (EC 2.5.1.18), encoded by abs:AZOBR_p1130155.
- 1-Nitronaphthalene-5,6-oxide + GSH <-> 1-Nitro-5-hydroxy-6-glutathionyl-5,6-dihydronaphthalene in the cytosol. 1-Nitro-5-Hydroxy-6-Glutathionyl-5,6-Dihydronaphthalene Glutathione-Lyase (Epoxide-Forming) (EC 2.5.1.18), encoded by abs:AZOBR_p1130155.
- 1-Nitronaphthalene-7,8-oxide + GSH <-> 1-Nitro-7-hydroxy-8-glutathionyl-7,8-dihydronaphthalene in the cytosol. 1-Nitro-7-Hydroxy-8-Glutathionyl-7,8-Dihydronaphthalene Glutathione-Lyase (Epoxide-Forming) (EC 2.5.1.18), encoded by abs:AZOBR_p1130155.
- Bromobenzene-2,3-oxide + GSH <-> 2,3-Dihydro-2-S-glutathionyl-3-hydroxy bromobenzene in the cytosol. 2,3-Dihydro-2-S-Glutathionyl-3-Hydroxy Bromobenzene Glutathione-Lyase (Epoxide-Forming) (EC 2.5.1.18), encoded by abs:AZOBR_p1130155.
- Benzo[a]pyrene-cis-7,8-dihydrodiol + GSH <-> 7,8-Dihydro-7-hydroxy-8-S-glutathionyl-benzo[a]pyrene + H2O in the cytosol. 7,8-dihydro-7-hydroxy-8-S-glutathionyl-benzo[a]pyrene hydrolase (EC 2.5.1.18), encoded by abs:AZOBR_p1130155.
- (1S,2R)-Naphthalene epoxide + GSH <-> (1S)-Hydroxy-(2S)-glutathionyl-1,2-dihydronaphthalene in the cytosol. (1S)-Hydroxy-(2S)-Glutathionyl-1,2-Dihydronaphthalene Glutathione-Lyase (Epoxide-Forming) (EC 2.5.1.18), encoded by abs:AZOBR_p1130155.
- 2,2-Dichloroacetaldehyde + GSH <-> S-(2,2-Dichloro-1-hydroxy)ethyl glutathione in the cytosol. S-(2,2-Dichloro-1-Hydroxy)Ethyl-Glutathione 2,2-Dichloroacetaldehyde-Lyase (Glutathione-Forming) (EC 2.5.1.18), encoded by abs:AZOBR_p1130155.
- Benzo[a]pyrene-4,5-oxide + GSH <-> 4,5-Dihydro-4-hydroxy-5-S-glutathionyl-benzo[a]pyrene in the cytosol. 4,5-Dihydro-4-Hydroxy-5-S-Glutathionyl-Benzo[A]Pyrene Glutathione-Lyase (Epoxide-Forming) (EC 2.5.1.18), encoded by abs:AZOBR_p1130155.
- 2-Bromoacetaldehyde + GSH <-> HBr + S-(Formylmethyl)glutathione + H+ in the cytosol. 2-Bromoacetaldehyde:Glutathione S-(Formylmethyl)Transferase (EC 2.5.1.18), encoded by abs:AZOBR_p1130155.
- 1,2-Dibromoethane + GSH <-> Glutathione episulfonium ion + H+ + 2 HBr in the cytosol. 1,2-Dibromoethane:Glutathione Ethylenetransferase (EC 2.5.1.18), encoded by abs:AZOBR_p1130155.
- GSH + (1S,2R)-Naphthalene epoxide <-> (1R)-Glutathionyl-(2R)-hydroxy-1,2-dihydronaphthalene in the cytosol. (1R)-Glutathionyl-(2R)-Hydroxy-1,2-Dihydronaphthalene Glutathione-Lyase (Epoxide-Forming) (EC 2.5.1.18), encoded by abs:AZOBR_p1130155.
- Bromobenzene-3,4-oxide + GSH <-> 3,4-Dihydro-3-hydroxy-4-S-glutathionyl bromobenzene in the cytosol. 3,4-Dihydro-3-Hydroxy-4-S-Glutathionyl Bromobenzene Glutathione-Lyase (Epoxide-Forming) (EC 2.5.1.18), encoded by abs:AZOBR_p1130155.
- GSH + 1-Nitronaphthalene-5,6-oxide <-> 1-Nitro-5-glutathionyl-6-hydroxy-5,6-dihydronaphthalene in the cytosol. 1-Nitro-5-Glutathionyl-6-Hydroxy-5,6-Dihydronaphthalene Glutathione-Lyase (Epoxide-Forming) (EC 2.5.1.18), encoded by abs:AZOBR_p1130155.
- (1R,2S)-Naphthalene epoxide + GSH <-> (1R)-Hydroxy-(2R)-glutathionyl-1,2-dihydronaphthalene in the cytosol. (1R)-Hydroxy-(2R)-Glutathionyl-1,2-Dihydronaphthalene Glutathione-Lyase (Epoxide-Forming) (EC 2.5.1.18), encoded by abs:AZOBR_p1130155.
- GSH + 1-Nitronaphthalene-7,8-oxide <-> 1-Nitro-7-glutathionyl-8-hydroxy-7,8-dihydronaphthalene in the cytosol. 1-Nitro-7-Glutathionyl-8-Hydroxy-7,8-Dihydronaphthalene Glutathione-Lyase (Epoxide-Forming) (EC 2.5.1.18), encoded by abs:AZOBR_p1130155.

Genes: pkb:B4V02_20495, std:SPPN_10495, mdx:BTO20_12475, gvg:HMPREF0421_20841, abs:AZOBR_p1130155

Subsystem: Metabolism of xenobiotics by cytochrome P450